One subsystem of P2_D5 (Mvgnu/glyclact), a genome-scale metabolic model of an organism or community that the file does not name: 14 reactions and 8 genes.
The model file names no subsystems; reactions are grouped by the subsystem or pathway that their identifiers have in BiGG, VMH, KEGG or MetaCyc, so a group may be only a fragment of its pathway.

1. Aldehyde dehydrogenase  propanal  NAD
   H2O + Nicotinamide adenine dinucleotide + Propanal → 2 H+ + Nicotinamide adenine dinucleotide - reduced + Propionate (n-C3:0)  (cytosol)
   Genes: NAIGPMMC_00875
   MetaNetX MNXR95751

2. Aldehyde dehydrogenase  aminoacetaldehyde  NAD
   Aminoacetaldehyde C2H5NO + H2O + Nicotinamide adenine dinucleotide → Glycine + 2 H+ + Nicotinamide adenine dinucleotide - reduced  (cytosol)
   Genes: NAIGPMMC_00875
   MetaNetX MNXR95752

3. Aldehyde dehydrogenase  methylmalonate semialdehyde  NAD
   H2O + S Methylmalonate semialdehyde + Nicotinamide adenine dinucleotide → 2 H+ + Methylmalonate + Nicotinamide adenine dinucleotide - reduced  (cytosol)
   Genes: NAIGPMMC_00875
   MetaNetX MNXR95756

4. Aldehyde dehydrogenase  pentanal  NAD, EC 1.2.1.19, 1.2.1.24, 1.2.1.3
   H2O + Nicotinamide adenine dinucleotide + Pentanal → 2 H+ + Nicotinamide adenine dinucleotide - reduced + Pentanoate  (cytosol)
   Genes: NAIGPMMC_00875
   MetaNetX MNXR95757

5. Beta glucosidase  cellobiose, EC 3.2.1.21, 3.2.1.74
   Cellobiose + H2O → 2 D-Glucose  (extracellular space)
   Genes: NAIGPMMC_02328 or NAIGPMMC_03823
   KEGG R00306, R06104; MetaNetX MNXR96241

6. Beta glucosidase  methyl alpha D glucoside, EC 3.2.1.21
   H2O + Alpha Methyl D glucoside → D-Glucose + Methanol  (extracellular space)
   Genes: NAIGPMMC_02328
   MetaNetX MNXR142673

7. Beta glucosidase, EC 3.2.1.21
   H2O + Beta Methylglucoside → D-Glucose + Methanol  (extracellular space)
   Genes: NAIGPMMC_02328
   MetaNetX MNXR96248

8. FORAMD, EC 3.5.1.49
   Formamide + H2O → Formate + Ammonium  (cytosol)
   Genes: NAIGPMMC_04192
   Rhea 21948, 21949; KEGG R00524; MetaNetX MNXR99615

9. Glucarate dehydratase, EC 4.2.1.40
   D-Glucarate → 5 Dehydro 4 deoxy D glucarate + H2O  (cytosol)
   Genes: NAIGPMMC_01090
   Rhea 14573, 14574; KEGG R02752; MetaNetX MNXR100220

10. 5 dehydro 4 deoxyglucarate dehydratase
   5 Dehydro 4 deoxy D glucarate + H+ → 2 5 Dioxopentanoate + CO2 + H2O  (cytosol)
   MetaNetX MNXR97069

11. Glyoxalate carboligase, EC 4.1.1.47
   2 Glyoxylate + H+ → 2 Hydroxy 3 oxopropanoate + CO2  (cytosol)
   Genes: NAIGPMMC_00859
   Rhea 10136, 10137; KEGG R00013; MetaNetX MNXR100303

12. 2 hydroxy 3 oxopropionate reductase  NAD, EC 1.1.1.60
   (R)-Glycerate + Nicotinamide adenine dinucleotide ⇌ 2 Hydroxy 3 oxopropanoate + H+ + Nicotinamide adenine dinucleotide - reduced  (cytosol)
   Rhea 18845, 18846; KEGG R01745; MetaNetX MNXR100682

13. Inositol catabolic reactions  lumped
   2-Inosose + ATP → ADP + Dihydroxyacetone phosphate + 2 H+ + Malonate semialdehyde  (cytosol)
   Genes: NAIGPMMC_01174 and NAIGPMMC_01627
   MetaNetX MNXR100843

14. Methyl cis aconitase
   2-Methylcitrate ⇌ Methylisocitrate  (cytosol)
   MetaNetX MNXR95385

Subsystem: Carbohydrates and related molecules